Rmarinus_578_model (steinng/rmarinus): Fatty acid biosynthesis (part 2 of 2)
Organism: an organism or community that the file does not name
149 reactions and 16 genes.

78. 3-oxoacyl-[acyl-carrier-protein] synthase (Iso-C13:0) (3OASi130), EC 2.3.1.41
   9-methyl-Decanoyl-ACP (iso-C11:0ACP) + H+ + Malonyl-[acyl-carrier protein] -> 11-methyl-3-Oxododecanoyl-[acyl-carrier protein] + acyl carrier protein + CO2  (cytosol)
   Genes: peg.2720 [RMAR_RS13465] or peg.2574 [RMAR_RS12735]

79. 3-oxoacyl-[acyl-carrier-protein] reductase (Iso-C13:0) (3OARi130), EC 1.1.1.100
   11-methyl-3-Oxododecanoyl-[acyl-carrier protein] + H+ + NADPH <-> 11-methyl-(R)-3-Hydroxydodecanoyl-[acyl-carrier protein] + NADP+  (cytosol)
   Genes: peg.2477 [RMAR_RS12235] or peg.2228 [RMAR_RS11005] or peg.2669 [RMAR_RS13210] or peg.822 [RMAR_RS04075] or peg.2833 [RMAR_RS14035] or peg.2059 [RMAR_RS10140] or peg.1623 [RMAR_RS07985] or peg.2639 [RMAR_RS13065] or peg.1477 [RMAR_RS07290]

80. 3-hydroxyacyl-[acyl-carrier-protein] dehydratase (Iso-C13:0) (3HADi130), EC 4.2.1.58
   11-methyl-(R)-3-Hydroxydodecanoyl-[acyl-carrier protein] -> 11-methyl-trans-Dodec-2-enoyl-[acyl-carrier protein] + H2O  (cytosol)

81. enoyl-[acyl-carrier-protein] reductase (NADH) (Iso-C13:0) (EARi130x), EC 1.3.1.9
   11-methyl-trans-Dodec-2-enoyl-[acyl-carrier protein] + H+ + NADH -> 11-methyl-Dodecanoyl-ACP (iso-C13:0ACP) + NAD+  (cytosol)
   Genes: peg.382 [RMAR_RS01950]

82. 3-oxoacyl-[acyl-carrier-protein] synthase (Iso-C15:0) (3OASi150), EC 2.3.1.41
   11-methyl-Dodecanoyl-ACP (iso-C13:0ACP) + H+ + Malonyl-[acyl-carrier protein] -> 13-methyl-3-Oxotetradecanoyl-[acyl-carrier protein] + acyl carrier protein + CO2  (cytosol)
   Genes: peg.2720 [RMAR_RS13465] or peg.2574 [RMAR_RS12735]

83. 3-oxoacyl-[acyl-carrier-protein] reductase (Iso-C15:0) (3OARi150), EC 1.1.1.100
   13-methyl-3-Oxotetradecanoyl-[acyl-carrier protein] + H+ + NADPH <-> 13-methyl-(R)-3-Hydroxytetradecanoyl-[acyl-carrier protein] + NADP+  (cytosol)
   Genes: peg.2477 [RMAR_RS12235] or peg.2228 [RMAR_RS11005] or peg.2669 [RMAR_RS13210] or peg.822 [RMAR_RS04075] or peg.2833 [RMAR_RS14035] or peg.2059 [RMAR_RS10140] or peg.1623 [RMAR_RS07985] or peg.2639 [RMAR_RS13065] or peg.1477 [RMAR_RS07290]

84. 3-hydroxyacyl-[acyl-carrier-protein] dehydratase (Iso-C15:0) (3HADi150), EC 4.2.1.58
   13-methyl-(R)-3-Hydroxytetradecanoyl-[acyl-carrier protein] -> 13-methyl-trans-Tetradec-2-enoyl-[acyl-carrier protein] + H2O  (cytosol)

85. enoyl-[acyl-carrier-protein] reductase (NADH) (Iso-C15:0) (EARi150x), EC 1.3.1.9
   13-methyl-trans-Tetradec-2-enoyl-[acyl-carrier protein] + H+ + NADH -> 13-methyl-Myristoyl-ACP (iso-C15:0ACP) + NAD+  (cytosol)
   Genes: peg.382 [RMAR_RS01950]

86. 3-oxoacyl-[acyl-carrier-protein] synthase (Iso-C17:0) (3OASi170), EC 2.3.1.41
   13-methyl-Myristoyl-ACP (iso-C15:0ACP) + H+ + Malonyl-[acyl-carrier protein] -> 15-methyl-3-Oxohexadecanoyl-[acyl-carrier protein] + acyl carrier protein + CO2  (cytosol)
   Genes: peg.2720 [RMAR_RS13465] or peg.2574 [RMAR_RS12735]

87. 3-oxoacyl-[acyl-carrier-protein] reductase (Iso-C17:0) (3OARi170), EC 1.1.1.100
   15-methyl-3-Oxohexadecanoyl-[acyl-carrier protein] + H+ + NADPH <-> 15-methyl-(R)-3-hydroxypalmitoyl-[acyl-carrier protein] + NADP+  (cytosol)
   Genes: peg.2477 [RMAR_RS12235] or peg.2228 [RMAR_RS11005] or peg.2669 [RMAR_RS13210] or peg.822 [RMAR_RS04075] or peg.2833 [RMAR_RS14035] or peg.2059 [RMAR_RS10140] or peg.1623 [RMAR_RS07985] or peg.2639 [RMAR_RS13065] or peg.1477 [RMAR_RS07290]

88. 3-hydroxyacyl-[acyl-carrier-protein] dehydratase (Iso-C17:0) (3HADi170), EC 4.2.1.58
   15-methyl-(R)-3-hydroxypalmitoyl-[acyl-carrier protein] -> 15-methyl-trans-Hexadec-2-enoyl-[acyl-carrier protein] + H2O  (cytosol)

89. enoyl-[acyl-carrier-protein] reductase (NADH) (Iso-C17:0) (EARi170x), EC 1.3.1.9
   15-methyl-trans-Hexadec-2-enoyl-[acyl-carrier protein] + H+ + NADH -> 15-methyl-Palmitoyl-ACP (iso-C17:0ACP) + NAD+  (cytosol)
   Genes: peg.382 [RMAR_RS01950]

90. 3-oxoacyl-[acyl-carrier-protein] synthase (Iso-C19:0) (3OASi190), EC 2.3.1.41
   15-methyl-Palmitoyl-ACP (iso-C17:0ACP) + H+ + Malonyl-[acyl-carrier protein] -> 17-methyl-3-Oxooctadecanoyl-[acyl-carrier protein] + acyl carrier protein + CO2  (cytosol)
   Genes: peg.2720 [RMAR_RS13465] or peg.2574 [RMAR_RS12735]

91. 3-oxoacyl-[acyl-carrier-protein] reductase (Iso-C19:0) (3OARi190), EC 1.1.1.100
   17-methyl-3-Oxooctadecanoyl-[acyl-carrier protein] + H+ + NADPH <-> 17-methyl-(R)-3-Hydroxyoctadecanoyl-[acyl-carrier protein] + NADP+  (cytosol)
   Genes: peg.2477 [RMAR_RS12235] or peg.2228 [RMAR_RS11005] or peg.2669 [RMAR_RS13210] or peg.822 [RMAR_RS04075] or peg.2833 [RMAR_RS14035] or peg.2059 [RMAR_RS10140] or peg.1623 [RMAR_RS07985] or peg.2639 [RMAR_RS13065] or peg.1477 [RMAR_RS07290]

92. 3-hydroxyacyl-[acyl-carrier-protein] dehydratase (Iso-C19:0) (3HADi190), EC 4.2.1.58
   17-methyl-(R)-3-Hydroxyoctadecanoyl-[acyl-carrier protein] -> 17-methyl-trans-octadec-2-enoyl-[acyl-carrier protein] + H2O  (cytosol)

93. enoyl-[acyl-carrier-protein] reductase (NADH) (Iso-C19:0) (EARi190x), EC 1.3.1.9
   17-methyl-trans-octadec-2-enoyl-[acyl-carrier protein] + H+ + NADH -> 17-methyl-Octadecanoyl-ACP (iso-C19:0ACP) + NAD+  (cytosol)
   Genes: peg.382 [RMAR_RS01950]

94. beta-ketoacyl-ACP synthase (KAS4), EC 2.3.1.180
   H+ + Isobutyryl-CoA + Malonyl-[acyl-carrier protein] -> 4-methyl-3-Oxopentanoyl-[acyl-carrier protein] + CO2 + CoA  (cytosol)
   Genes: peg.2835 [RMAR_RS14045] or peg.2476 [RMAR_RS12230]

95. 3-oxoacyl-[acyl-carrier-protein] reductase (Iso-C6:0) (3OARi60), EC 1.1.1.100
   4-methyl-3-Oxopentanoyl-[acyl-carrier protein] + H+ + NADPH <-> 4-methyl-3-Hydroxypentanoyl-[acyl-carrier protein] + NADP+  (cytosol)
   Genes: peg.2477 [RMAR_RS12235] or peg.2228 [RMAR_RS11005] or peg.2669 [RMAR_RS13210] or peg.822 [RMAR_RS04075] or peg.2833 [RMAR_RS14035] or peg.2059 [RMAR_RS10140] or peg.1623 [RMAR_RS07985] or peg.2639 [RMAR_RS13065] or peg.1477 [RMAR_RS07290]

96. 3-hydroxyacyl-[acyl-carrier-protein] dehydratase (Iso-C6:0) (3HADi60), EC 4.2.1.58
   4-methyl-3-Hydroxypentanoyl-[acyl-carrier protein] -> 4-methyl-Pent-2-enoyl-[acyl-carrier protein] + H2O  (cytosol)

97. enoyl-[acyl-carrier-protein] reductase (NADH) (Iso-C6:0) (EARi60x), EC 1.3.1.9
   4-methyl-Pent-2-enoyl-[acyl-carrier protein] + H+ + NADH -> 4-methyl-Pentanoyl-ACP (iso-C6:0ACP) + NAD+  (cytosol)
   Genes: peg.382 [RMAR_RS01950]

98. 3-oxoacyl-[acyl-carrier-protein] synthase (Iso-C8:0) (3OASi80), EC 2.3.1.41
   4-methyl-Pentanoyl-ACP (iso-C6:0ACP) + H+ + Malonyl-[acyl-carrier protein] -> 6-methyl-3-Oxoheptanoyl-[acyl-carrier protein] + acyl carrier protein + CO2  (cytosol)
   Genes: peg.2720 [RMAR_RS13465] or peg.2574 [RMAR_RS12735]

99. 3-oxoacyl-[acyl-carrier-protein] reductase (Iso-C8:0) (3OARi80), EC 1.1.1.100
   6-methyl-3-Oxoheptanoyl-[acyl-carrier protein] + H+ + NADPH <-> 6-methyl-(R)-3-Hydroxyheptanoyl-[acyl-carrier protein] + NADP+  (cytosol)
   Genes: peg.2477 [RMAR_RS12235] or peg.2228 [RMAR_RS11005] or peg.2669 [RMAR_RS13210] or peg.822 [RMAR_RS04075] or peg.2833 [RMAR_RS14035] or peg.2059 [RMAR_RS10140] or peg.1623 [RMAR_RS07985] or peg.2639 [RMAR_RS13065] or peg.1477 [RMAR_RS07290]

100. 3-hydroxyacyl-[acyl-carrier-protein] dehydratase (Iso-C8:0) (3HADi80), EC 4.2.1.58
   6-methyl-(R)-3-Hydroxyheptanoyl-[acyl-carrier protein] -> 6-methyl-trans-Hept-2-enoyl-[acyl-carrier protein] + H2O  (cytosol)

101. enoyl-[acyl-carrier-protein] reductase (NADH) (Iso-C8:0) (EARi80x), EC 1.3.1.9
   6-methyl-trans-Hept-2-enoyl-[acyl-carrier protein] + H+ + NADH -> 6-methyl-Heptanoyl-ACP (iso-C8:0ACP) + NAD+  (cytosol)
   Genes: peg.382 [RMAR_RS01950]

102. 3-oxoacyl-[acyl-carrier-protein] synthase (Iso-C10:0) (3OASi100), EC 2.3.1.41
   6-methyl-Heptanoyl-ACP (iso-C8:0ACP) + H+ + Malonyl-[acyl-carrier protein] -> 8-methyl-3-Oxononanoyl-[acyl-carrier protein] + acyl carrier protein + CO2  (cytosol)
   Genes: peg.2720 [RMAR_RS13465] or peg.2574 [RMAR_RS12735]

103. 3-oxoacyl-[acyl-carrier-protein] reductase (Iso-C10:0) (3OARi100), EC 1.1.1.100
   8-methyl-3-Oxononanoyl-[acyl-carrier protein] + H+ + NADPH <-> 8-methyl-(R)-3-Hydroxynonanoyl-[acyl-carrier protein] + NADP+  (cytosol)
   Genes: peg.2477 [RMAR_RS12235] or peg.2228 [RMAR_RS11005] or peg.2669 [RMAR_RS13210] or peg.822 [RMAR_RS04075] or peg.2833 [RMAR_RS14035] or peg.2059 [RMAR_RS10140] or peg.1623 [RMAR_RS07985] or peg.2639 [RMAR_RS13065] or peg.1477 [RMAR_RS07290]

104. 3-hydroxyacyl-[acyl-carrier-protein] dehydratase (Iso-C10:0) (3HADi100), EC 4.2.1.58
   8-methyl-(R)-3-Hydroxynonanoyl-[acyl-carrier protein] -> 8-methyl-trans-Nona-2-enoyl-[acyl-carrier protein] + H2O  (cytosol)

105. enoyl-[acyl-carrier-protein] reductase (NADH) (Iso-C10:0) (EARi100x), EC 1.3.1.9
   8-methyl-trans-Nona-2-enoyl-[acyl-carrier protein] + H+ + NADH -> 8-methyl-Nonanoyl-ACP (iso-C10:0ACP) + NAD+  (cytosol)
   Genes: peg.382 [RMAR_RS01950]

106. 3-oxoacyl-[acyl-carrier-protein] synthase (Iso-C12:0) (3OASi120), EC 2.3.1.41
   8-methyl-Nonanoyl-ACP (iso-C10:0ACP) + H+ + Malonyl-[acyl-carrier protein] -> 10-methyl-3-Oxoundecanoyl-[acyl-carrier protein] + acyl carrier protein + CO2  (cytosol)
   Genes: peg.2720 [RMAR_RS13465] or peg.2574 [RMAR_RS12735]

107. 3-oxoacyl-[acyl-carrier-protein] reductase (Iso-C12:0) (3OARi120), EC 1.1.1.100
   10-methyl-3-Oxoundecanoyl-[acyl-carrier protein] + H+ + NADPH <-> 10-methyl-(R)-3-Hydroxyundecanoyl-[acyl-carrier protein] + NADP+  (cytosol)
   Genes: peg.2477 [RMAR_RS12235] or peg.2228 [RMAR_RS11005] or peg.2669 [RMAR_RS13210] or peg.822 [RMAR_RS04075] or peg.2833 [RMAR_RS14035] or peg.2059 [RMAR_RS10140] or peg.1623 [RMAR_RS07985] or peg.2639 [RMAR_RS13065] or peg.1477 [RMAR_RS07290]

108. 3-hydroxyacyl-[acyl-carrier-protein] dehydratase (Iso-C12:0) (3HADi120), EC 4.2.1.58
   10-methyl-(R)-3-Hydroxyundecanoyl-[acyl-carrier protein] -> 10-methyl-trans-Undec-2-enoyl-[acyl-carrier protein] + H2O  (cytosol)

109. enoyl-[acyl-carrier-protein] reductase (NADH) (Iso-C12:0) (EARi120x), EC 1.3.1.9
   10-methyl-trans-Undec-2-enoyl-[acyl-carrier protein] + H+ + NADH -> 10-methyl-Undecanoyl-ACP (iso-C12:0ACP) + NAD+  (cytosol)
   Genes: peg.382 [RMAR_RS01950]

110. 3-oxoacyl-[acyl-carrier-protein] synthase (Iso-C14:0) (3OASi140), EC 2.3.1.41
   10-methyl-Undecanoyl-ACP (iso-C12:0ACP) + H+ + Malonyl-[acyl-carrier protein] -> 12-methyl-3-Oxotridecanoyl-[acyl-carrier protein] + acyl carrier protein + CO2  (cytosol)
   Genes: peg.2720 [RMAR_RS13465] or peg.2574 [RMAR_RS12735]

111. 3-oxoacyl-[acyl-carrier-protein] reductase (Iso-C14:0) (3OARi140), EC 1.1.1.100
   12-methyl-3-Oxotridecanoyl-[acyl-carrier protein] + H+ + NADPH <-> 12-methyl-(R)-3-Hydroxytridecanoyl-[acyl-carrier protein] + NADP+  (cytosol)
   Genes: peg.2477 [RMAR_RS12235] or peg.2228 [RMAR_RS11005] or peg.2669 [RMAR_RS13210] or peg.822 [RMAR_RS04075] or peg.2833 [RMAR_RS14035] or peg.2059 [RMAR_RS10140] or peg.1623 [RMAR_RS07985] or peg.2639 [RMAR_RS13065] or peg.1477 [RMAR_RS07290]

112. 3-hydroxyacyl-[acyl-carrier-protein] dehydratase (Iso-C14:0) (3HADi140), EC 4.2.1.58
   12-methyl-(R)-3-Hydroxytridecanoyl-[acyl-carrier protein] -> 12-methyl-trans-Tridec-2-enoyl-[acyl-carrier protein] + H2O  (cytosol)

113. enoyl-[acyl-carrier-protein] reductase (NADH) (Iso-C14:0) (EARi140x), EC 1.3.1.9
   12-methyl-trans-Tridec-2-enoyl-[acyl-carrier protein] + H+ + NADH -> 12-methyl-Tridecanoyl-ACP (iso-C14:0ACP) + NAD+  (cytosol)
   Genes: peg.382 [RMAR_RS01950]

114. 3-oxoacyl-[acyl-carrier-protein] synthase (Iso-C16:0) (3OASi160), EC 2.3.1.41
   12-methyl-Tridecanoyl-ACP (iso-C14:0ACP) + H+ + Malonyl-[acyl-carrier protein] -> 14-methyl-3-Oxopentadecanoyl-[acyl-carrier protein] + acyl carrier protein + CO2  (cytosol)
   Genes: peg.2720 [RMAR_RS13465] or peg.2574 [RMAR_RS12735]

115. 3-oxoacyl-[acyl-carrier-protein] reductase (Iso-C16:0) (3OARi160), EC 1.1.1.100
   14-methyl-3-Oxopentadecanoyl-[acyl-carrier protein] + H+ + NADPH <-> 14-methyl-(R)-3-Hydroxypentadecanoyl-[acyl-carrier protein] + NADP+  (cytosol)
   Genes: peg.2477 [RMAR_RS12235] or peg.2228 [RMAR_RS11005] or peg.2669 [RMAR_RS13210] or peg.822 [RMAR_RS04075] or peg.2833 [RMAR_RS14035] or peg.2059 [RMAR_RS10140] or peg.1623 [RMAR_RS07985] or peg.2639 [RMAR_RS13065] or peg.1477 [RMAR_RS07290]

116. 3-hydroxyacyl-[acyl-carrier-protein] dehydratase (Iso-C16:0) (3HADi160), EC 4.2.1.58
   14-methyl-(R)-3-Hydroxypentadecanoyl-[acyl-carrier protein] -> 14-methyl-trans-Pentadec-2-enoyl-[acyl-carrier protein] + H2O  (cytosol)

117. enoyl-[acyl-carrier-protein] reductase (NADH) (Iso-C16:0) (EARi160x), EC 1.3.1.9
   14-methyl-trans-Pentadec-2-enoyl-[acyl-carrier protein] + H+ + NADH -> 14-methyl-Pentadecanoyl-ACP (iso-C16:0ACP) + NAD+  (cytosol)
   Genes: peg.382 [RMAR_RS01950]

118. 3-oxoacyl-[acyl-carrier-protein] synthase (Iso-C18:0) (3OASi180), EC 2.3.1.41
   14-methyl-Pentadecanoyl-ACP (iso-C16:0ACP) + H+ + Malonyl-[acyl-carrier protein] -> 16-methyl-3-Oxoheptadecanoyl-[acyl-carrier protein] + acyl carrier protein + CO2  (cytosol)
   Genes: peg.2720 [RMAR_RS13465] or peg.2574 [RMAR_RS12735]

119. 3-oxoacyl-[acyl-carrier-protein] reductase (Iso-C18:0) (3OARi180), EC 1.1.1.100
   16-methyl-3-Oxoheptadecanoyl-[acyl-carrier protein] + H+ + NADPH <-> 16-methyl-(R)-3-hydroxyheptadecanoyl-[acyl-carrier protein] + NADP+  (cytosol)
   Genes: peg.2477 [RMAR_RS12235] or peg.2228 [RMAR_RS11005] or peg.2669 [RMAR_RS13210] or peg.822 [RMAR_RS04075] or peg.2833 [RMAR_RS14035] or peg.2059 [RMAR_RS10140] or peg.1623 [RMAR_RS07985] or peg.2639 [RMAR_RS13065] or peg.1477 [RMAR_RS07290]

120. 3-hydroxyacyl-[acyl-carrier-protein] dehydratase (Iso-C18:0) (3HADi180), EC 4.2.1.58
   16-methyl-(R)-3-hydroxyheptadecanoyl-[acyl-carrier protein] -> 16-methyl-trans-Heptadec-2-enoyl-[acyl-carrier protein] + H2O  (cytosol)

121. enoyl-[acyl-carrier-protein] reductase (NADH) (Iso-C18:0) (EARi180x), EC 1.3.1.9
   16-methyl-trans-Heptadec-2-enoyl-[acyl-carrier protein] + H+ + NADH -> 16-methyl-Heptadecanoyl-ACP (iso-C18:0ACP) + NAD+  (cytosol)
   Genes: peg.382 [RMAR_RS01950]

122. beta-ketoacyl-ACP synthase (KAS5), EC 2.3.1.180
   2-Methylbutanoyl-CoA + H+ + Malonyl-[acyl-carrier protein] -> 4-methyl-3-Oxohexanoyl-[acyl-carrier protein] + CO2 + CoA  (cytosol)
   Genes: peg.2835 [RMAR_RS14045] or peg.2476 [RMAR_RS12230]

123. 3-oxoacyl-[acyl-carrier-protein] reductase (Anteiso-C7:0) (3OARa70), EC 1.1.1.100
   4-methyl-3-Oxohexanoyl-[acyl-carrier protein] + H+ + NADPH <-> 4-methyl-(R)-3-Hydroxyhexanoyl-[acyl-carrier protein] + NADP+  (cytosol)
   Genes: peg.2477 [RMAR_RS12235] or peg.2228 [RMAR_RS11005] or peg.2669 [RMAR_RS13210] or peg.822 [RMAR_RS04075] or peg.2833 [RMAR_RS14035] or peg.2059 [RMAR_RS10140] or peg.1623 [RMAR_RS07985] or peg.2639 [RMAR_RS13065] or peg.1477 [RMAR_RS07290]

124. 3-hydroxyacyl-[acyl-carrier-protein] dehydratase (Anteiso-C7:0) (3HADa70), EC 4.2.1.58
   4-methyl-(R)-3-Hydroxyhexanoyl-[acyl-carrier protein] -> 4-methyl-trans-Hex-2-enoyl-[acyl-carrier protein] + H2O  (cytosol)

125. enoyl-[acyl-carrier-protein] reductase (NADH) (Anteiso-C7:0) (EARa70x), EC 1.3.1.9
   4-methyl-trans-Hex-2-enoyl-[acyl-carrier protein] + H+ + NADH -> 4-methyl-Hexanoyl-ACP (anteiso-C7:0ACP) + NAD+  (cytosol)
   Genes: peg.382 [RMAR_RS01950]

126. 3-oxoacyl-[acyl-carrier-protein] synthase (Anteiso-C9:0) (3OASa90), EC 2.3.1.41
   4-methyl-Hexanoyl-ACP (anteiso-C7:0ACP) + H+ + Malonyl-[acyl-carrier protein] -> 6-methyl-3-Oxooctanoyl-[acyl-carrier protein] + acyl carrier protein + CO2  (cytosol)
   Genes: peg.2720 [RMAR_RS13465] or peg.2574 [RMAR_RS12735]

127. 3-oxoacyl-[acyl-carrier-protein] reductase (Anteiso-C9:0) (3OARa90), EC 1.1.1.100
   6-methyl-3-Oxooctanoyl-[acyl-carrier protein] + H+ + NADPH <-> 6-methyl-(R)-3-Hydroxyoctanoyl-[acyl-carrier protein] + NADP+  (cytosol)
   Genes: peg.2477 [RMAR_RS12235] or peg.2228 [RMAR_RS11005] or peg.2669 [RMAR_RS13210] or peg.822 [RMAR_RS04075] or peg.2833 [RMAR_RS14035] or peg.2059 [RMAR_RS10140] or peg.1623 [RMAR_RS07985] or peg.2639 [RMAR_RS13065] or peg.1477 [RMAR_RS07290]

128. 3-hydroxyacyl-[acyl-carrier-protein] dehydratase (Anteiso-C9:0) (3HADa90), EC 4.2.1.58
   6-methyl-(R)-3-Hydroxyoctanoyl-[acyl-carrier protein] -> 6-methyl-trans-Oct-2-enoyl-[acyl-carrier protein] + H2O  (cytosol)

129. enoyl-[acyl-carrier-protein] reductase (NADH) (Anteiso-C9:0) (EARa90x), EC 1.3.1.9
   6-methyl-trans-Oct-2-enoyl-[acyl-carrier protein] + H+ + NADH -> 6-methyl-Octanoyl-ACP (anteiso-C9:0ACP) + NAD+  (cytosol)
   Genes: peg.382 [RMAR_RS01950]

130. 3-oxoacyl-[acyl-carrier-protein] synthase (Anteiso-C11:0) (3OASa110), EC 2.3.1.41
   6-methyl-Octanoyl-ACP (anteiso-C9:0ACP) + H+ + Malonyl-[acyl-carrier protein] -> 8-methyl-3-Oxodecanoyl-[acyl-carrier protein] + acyl carrier protein + CO2  (cytosol)
   Genes: peg.2720 [RMAR_RS13465] or peg.2574 [RMAR_RS12735]

131. 3-oxoacyl-[acyl-carrier-protein] reductase (Anteiso-C11:0) (3OARa110), EC 1.1.1.100
   8-methyl-3-Oxodecanoyl-[acyl-carrier protein] + H+ + NADPH <-> 8-methyl-(R)-3-Hydroxydecanoyl-[acyl-carrier protein] + NADP+  (cytosol)
   Genes: peg.2477 [RMAR_RS12235] or peg.2228 [RMAR_RS11005] or peg.2669 [RMAR_RS13210] or peg.822 [RMAR_RS04075] or peg.2833 [RMAR_RS14035] or peg.2059 [RMAR_RS10140] or peg.1623 [RMAR_RS07985] or peg.2639 [RMAR_RS13065] or peg.1477 [RMAR_RS07290]

132. 3-hydroxyacyl-[acyl-carrier-protein] dehydratase (Anteiso-C11:0) (3HADa110), EC 4.2.1.58
   8-methyl-(R)-3-Hydroxydecanoyl-[acyl-carrier protein] -> 8-methyl-trans-Dec-2-enoyl-[acyl-carrier protein] + H2O  (cytosol)

133. enoyl-[acyl-carrier-protein] reductase (NADH) (Anteiso-C11:0) (EARa110x), EC 1.3.1.9
   8-methyl-trans-Dec-2-enoyl-[acyl-carrier protein] + H+ + NADH -> 8-methyl-Decanoyl-ACP (anteiso-C11:0ACP) + NAD+  (cytosol)
   Genes: peg.382 [RMAR_RS01950]

134. 3-oxoacyl-[acyl-carrier-protein] synthase (Anteiso-C13:0) (3OASa130), EC 2.3.1.41
   8-methyl-Decanoyl-ACP (anteiso-C11:0ACP) + H+ + Malonyl-[acyl-carrier protein] -> 10-methyl-3-Oxododecanoyl-[acyl-carrier protein] + acyl carrier protein + CO2  (cytosol)
   Genes: peg.2720 [RMAR_RS13465] or peg.2574 [RMAR_RS12735]

135. 3-oxoacyl-[acyl-carrier-protein] reductase (Anteiso-C13:0) (3OARa130), EC 1.1.1.100
   10-methyl-3-Oxododecanoyl-[acyl-carrier protein] + H+ + NADPH <-> 10-methyl-(R)-3-Hydroxydodecanoyl-[acyl-carrier protein] + NADP+  (cytosol)
   Genes: peg.2477 [RMAR_RS12235] or peg.2228 [RMAR_RS11005] or peg.2669 [RMAR_RS13210] or peg.822 [RMAR_RS04075] or peg.2833 [RMAR_RS14035] or peg.2059 [RMAR_RS10140] or peg.1623 [RMAR_RS07985] or peg.2639 [RMAR_RS13065] or peg.1477 [RMAR_RS07290]

136. 3-hydroxyacyl-[acyl-carrier-protein] dehydratase (Anteiso-C13:0) (3HADa130), EC 4.2.1.58
   10-methyl-(R)-3-Hydroxydodecanoyl-[acyl-carrier protein] -> 10-methyl-trans-Dodec-2-enoyl-[acyl-carrier protein] + H2O  (cytosol)

137. enoyl-[acyl-carrier-protein] reductase (NADH) (Anteiso-C13:0) (EARa130x), EC 1.3.1.9
   10-methyl-trans-Dodec-2-enoyl-[acyl-carrier protein] + H+ + NADH -> 10-methyl-Dodecanoyl-ACP (anteiso-C13:0ACP) + NAD+  (cytosol)
   Genes: peg.382 [RMAR_RS01950]

138. 3-oxoacyl-[acyl-carrier-protein] synthase (Anteiso-C15:0) (3OASa150), EC 2.3.1.41
   10-methyl-Dodecanoyl-ACP (anteiso-C13:0ACP) + H+ + Malonyl-[acyl-carrier protein] -> 12-methyl-3-Oxotetradecanoyl-[acyl-carrier protein] + acyl carrier protein + CO2  (cytosol)
   Genes: peg.2720 [RMAR_RS13465] or peg.2574 [RMAR_RS12735]

139. 3-oxoacyl-[acyl-carrier-protein] reductase (Anteiso-C15:0) (3OARa150), EC 1.1.1.100
   12-methyl-3-Oxotetradecanoyl-[acyl-carrier protein] + H+ + NADPH <-> 12-methyl-(R)-3-Hydroxytetradecanoyl-[acyl-carrier protein] + NADP+  (cytosol)
   Genes: peg.2477 [RMAR_RS12235] or peg.2228 [RMAR_RS11005] or peg.2669 [RMAR_RS13210] or peg.822 [RMAR_RS04075] or peg.2833 [RMAR_RS14035] or peg.2059 [RMAR_RS10140] or peg.1623 [RMAR_RS07985] or peg.2639 [RMAR_RS13065] or peg.1477 [RMAR_RS07290]

140. 3-hydroxyacyl-[acyl-carrier-protein] dehydratase (Anteiso-C15:0) (3HADa150), EC 4.2.1.58
   12-methyl-(R)-3-Hydroxytetradecanoyl-[acyl-carrier protein] -> 12-methyl-trans-Tetradec-2-enoyl-[acyl-carrier protein] + H2O  (cytosol)

141. enoyl-[acyl-carrier-protein] reductase (NADH) (Anteiso-C15:0) (EARa150x), EC 1.3.1.9
   12-methyl-trans-Tetradec-2-enoyl-[acyl-carrier protein] + H+ + NADH -> 12-methyl-Myristoyl-ACP (anteiso-C15:0ACP) + NAD+  (cytosol)
   Genes: peg.382 [RMAR_RS01950]

142. 3-oxoacyl-[acyl-carrier-protein] synthase (Anteiso-C17:0) (3OASa170), EC 2.3.1.41
   12-methyl-Myristoyl-ACP (anteiso-C15:0ACP) + H+ + Malonyl-[acyl-carrier protein] -> 14-methyl-3-Oxohexadecanoyl-[acyl-carrier protein] + acyl carrier protein + CO2  (cytosol)
   Genes: peg.2720 [RMAR_RS13465] or peg.2574 [RMAR_RS12735]

143. 3-oxoacyl-[acyl-carrier-protein] reductase (Anteiso-C17:0) (3OARa170), EC 1.1.1.100
   14-methyl-3-Oxohexadecanoyl-[acyl-carrier protein] + H+ + NADPH <-> 14-methyl-(R)-3-hydroxypalmitoyl-[acyl-carrier protein] + NADP+  (cytosol)
   Genes: peg.2477 [RMAR_RS12235] or peg.2228 [RMAR_RS11005] or peg.2669 [RMAR_RS13210] or peg.822 [RMAR_RS04075] or peg.2833 [RMAR_RS14035] or peg.2059 [RMAR_RS10140] or peg.1623 [RMAR_RS07985] or peg.2639 [RMAR_RS13065] or peg.1477 [RMAR_RS07290]

144. 3-hydroxyacyl-[acyl-carrier-protein] dehydratase (Anteiso-C17:0) (3HADa170), EC 4.2.1.58
   14-methyl-(R)-3-hydroxypalmitoyl-[acyl-carrier protein] -> 14-methyl-trans-Hexadec-2-enoyl-[acyl-carrier protein] + H2O  (cytosol)

145. enoyl-[acyl-carrier-protein] reductase (NADH) (Anteiso-C17:0) (EARa170x), EC 1.3.1.9
   14-methyl-trans-Hexadec-2-enoyl-[acyl-carrier protein] + H+ + NADH -> 14-methyl-Palmitoyl-ACP (anteiso-C17:0ACP) + NAD+  (cytosol)
   Genes: peg.382 [RMAR_RS01950]

146. 3-oxoacyl-[acyl-carrier-protein] synthase (Anteiso-C19:0) (3OASa190), EC 2.3.1.41
   14-methyl-Palmitoyl-ACP (anteiso-C17:0ACP) + H+ + Malonyl-[acyl-carrier protein] -> 16-methyl-3-Oxooctadecanoyl-[acyl-carrier protein] + acyl carrier protein + CO2  (cytosol)
   Genes: peg.2720 [RMAR_RS13465] or peg.2574 [RMAR_RS12735]

147. 3-oxoacyl-[acyl-carrier-protein] reductase (Anteiso-C19:0) (3OARa190), EC 1.1.1.100
   16-methyl-3-Oxooctadecanoyl-[acyl-carrier protein] + H+ + NADPH <-> 16-methyl-(R)-3-Hydroxyoctadecanoyl-[acyl-carrier protein] + NADP+  (cytosol)
   Genes: peg.2477 [RMAR_RS12235] or peg.2228 [RMAR_RS11005] or peg.2669 [RMAR_RS13210] or peg.822 [RMAR_RS04075] or peg.2833 [RMAR_RS14035] or peg.2059 [RMAR_RS10140] or peg.1623 [RMAR_RS07985] or peg.2639 [RMAR_RS13065] or peg.1477 [RMAR_RS07290]

148. 3-hydroxyacyl-[acyl-carrier-protein] dehydratase (Anteiso-C19:0) (3HADa190), EC 4.2.1.58
   16-methyl-(R)-3-Hydroxyoctadecanoyl-[acyl-carrier protein] -> 16-methyl-trans-octadec-2-enoyl-[acyl-carrier protein] + H2O  (cytosol)

149. enoyl-[acyl-carrier-protein] reductase (NADH) (Anteiso-C19:0) (EARa190x), EC 1.3.1.9
   16-methyl-trans-octadec-2-enoyl-[acyl-carrier protein] + H+ + NADH -> 16-methyl-Octadecanoyl-ACP (anteiso-C19:0ACP) + NAD+  (cytosol)
   Genes: peg.382 [RMAR_RS01950]